Phenylpropanoid biosynthesis in Escherichia coli
Subsystem of Escherichia_coli_str__K-12_substr__MG1655_SEED_model (cdanielmachado/carveme_paper), a genome-scale metabolic model of Escherichia coli. It holds 4 reactions and 1 gene.
The model file names no subsystems; reactions are grouped by the subsystem or pathway that their identifiers have in BiGG, VMH, KEGG or MetaCyc, so a group may be only a fragment of its pathway.

1. sinapoyl aldehyde:NAD oxidoreductase, EC 1.2.1.68
   H2O + NAD + Sinapaldehyde ⇌ NADH + 2 H+ + Sinapate  (cytosol_0)
   Genes: hemA [b1210]

2. sinapoyl aldehyde:NADP oxidoreductase, EC 1.2.1.68
   H2O + NADP + Sinapaldehyde ⇌ NADPH + 2 H+ + Sinapate  (cytosol_0)
   Genes: hemA [b1210]

3. Coniferyl aldehyde:NAD oxidoreductase, EC 1.2.1.68
   H2O + NAD + Ferulaldehyde ⇌ NADH + 2 H+ + Ferulate  (cytosol_0)
   Genes: hemA [b1210]

4. Coniferyl aldehyde:NADP oxidoreductase, EC 1.2.1.68
   H2O + NADP + Ferulaldehyde ⇌ NADPH + 2 H+ + Ferulate  (cytosol_0)
   Genes: hemA [b1210]